De Novo Triacylglycerol Biosynthesis TG(20:3(8Z,11Z,14Z)/16:1(9Z)/20:3(8Z,11Z,14Z)) (SMP0034990, PW035892)

Organism: Homo sapiens
Category: Metabolic

Steps
1. NADH + Dihydroxyacetone phosphate + Hydrogen Ion => NAD + Glycerol 3-phosphate; catalysed by Glycerol-3-phosphate dehydrogenase [NAD(+)], cytoplasmic (GPD1)
2. Dihomo-gamma-Linolenoyl-CoA + Glycerol 3-phosphate => Coenzyme A + LPA(20:3(8Z,11Z,14Z)/0:0); catalysed by Glycerol-3-phosphate acyltransferase 1, mitochondrial (GPAM)
3. Palmitoleyl-CoA + LPA(20:3(8Z,11Z,14Z)/0:0) => Coenzyme A + PA(20:3(8Z,11Z,14Z)/16:1(9Z)); catalysed by 1-acyl-sn-glycerol-3-phosphate acyltransferase alpha (AGPAT1)
4. Water + PA(20:3(8Z,11Z,14Z)/16:1(9Z)) => DG(20:3(8Z,11Z,14Z)/16:1(9Z)/0:0) + Phosphate; catalysed by Phosphatidate phosphatase LPIN1 (LPIN1)
5. Dihomo-gamma-Linolenoyl-CoA + DG(20:3(8Z,11Z,14Z)/16:1(9Z)/0:0) => Coenzyme A + TG(20:3(8Z,11Z,14Z)/16:1(9Z)/20:3(8Z,11Z,14Z)); catalysed by Diacylglycerol O-acyltransferase 1 (DGAT1)

Linked pathways
Glycolysis via Dihydroxyacetone phosphate

Proteins
Glycerol-3-phosphate acyltransferase 1, mitochondrial (GPAM, Q9HCL2); Glycerol-3-phosphate dehydrogenase [NAD(+)], cytoplasmic (GPD1, P21695); 1-acyl-sn-glycerol-3-phosphate acyltransferase alpha (AGPAT1, Q99943); Diacylglycerol O-acyltransferase 1 (DGAT1, O75907); Phosphatidate phosphatase LPIN1 (LPIN1, Q14693)

Metabolites
Coenzyme A; DG(20:3(8Z,11Z,14Z)/16:1(9Z)/0:0); Dihomo-gamma-Linolenoyl-CoA; Dihydroxyacetone phosphate; Glycerol 3-phosphate; Hydrogen Ion; LPA(20:3(8Z,11Z,14Z)/0:0); NAD; NADH; PA(20:3(8Z,11Z,14Z)/16:1(9Z)); Palmitoleyl-CoA; Phosphate; TG(20:3(8Z,11Z,14Z)/16:1(9Z)/20:3(8Z,11Z,14Z)); Water

Description
A triglyceride (TG, triacylglycerol, TAG, or triacylglyceride) is an ester derived from glycerol and three fatty acids. Triglycerides are the main constituents of body fat in humans and other animals, as well as vegetable fat. They are also present in the blood to enable the bidirectional transference of adipose fat and blood glucose from the liver, and are a major component of human skin oils. (Wikipedia) De novo biosynthesis of triglycerides is also known as the phosphatidic acid pathway, and it is mainly associated with the liver and adipose tissue. All membrane-localized enzymes are coloured dark green in the image. First, dihydroxyacetone phosphate (or glycerone phosphate) from glycolysis is used by the cytosolic enzyme glycerol-3-phosphate dehydrogenase [NAD(+)] to synthesize sn-glycerol 3-phosphate. Second, the mitochondrial outer membrane enzyme glycerol-3-phosphate acyltransferase esterifies an acyl-group to the sn-1 position of sn-glycerol 3-phosphate to form 1-acyl-sn-glycerol 3-phosphate (lysophosphatidic acid or LPA). The next three steps are localized to the endoplasmic reticulum membrane. The enzyme 1-acyl-sn-glycerol-3-phosphate acyltransferase converts LPA into phosphatidic acid (1,2-diacyl-sn-glycerol 3-phosphate) by esterifying an acyl-group to the sn-2 position of the glycerol backbone. Next, magnesium-dependent phosphatidate phosphatase catalyzes the conversion of phosphatidic acid into diacylglycerol. Last, the enzyme diacylglycerol O-acyltransferase synthesizes triacylglycerol from diacylglycerol and a fatty acyl-CoA.

References
PMID 18238778, PMID 21873652, PMID 16214399, PMID 8944226, PMID 24549054, PMID 7772607, PMID 14702039, PMID 17974005